Fatty acid oxidation in an organism or community that the file does not name
Subsystem of iMK_draft04 (jdtibochab/sensitivityAnalysis), a genome-scale metabolic model of an organism or community that the file does not name. It holds 4 reactions and 14 genes.
The model file names no subsystems; reactions are grouped by the subsystem or pathway that their identifiers have in BiGG, VMH, KEGG or MetaCyc, so a group may be only a fragment of its pathway.

1. Beta-ketoacyl CoA thiolase (18:0) (KAT180_m)
   3-Oxooctadecanoyl-CoA + Coenzyme A => Acetyl-CoA + Palmitoyl-CoA (n-C16:0CoA)  (mitochondria)
   Genes: CylT004197-RA or CylT004305-RA or CylT007182-RA or CylT007773-RA or CylT011350-RA or CylT011599-RA or CylT011950-RA or CylT013375-RA or CylT016811-RA
   Note: Reaction included by getModelFromHomology

2. Acyl-CoA dehydrogenase (12:0) (ACOADH120_m)
   Dodecanoyl-CoA (n-C12:0CoA) + Flavin adenine dinucleotide oxidized => Flavin adenine dinucleotide reduced + Trans-Dodec-2-enoyl-CoA  (mitochondria)
   Genes: CylT000675-RA or CylT004272-RA or CylT004328-RA or CylT007523-RA or CylT010129-RA
   Note: Reaction included by getModelFromHomology

3. Acyl-CoA dehydrogenase (10:0) (ACOADH100_m)
   Decanoyl-CoA (n-C10:0CoA) + Flavin adenine dinucleotide oxidized => Flavin adenine dinucleotide reduced + Trans-Dec-2-enoyl-CoA  (mitochondria)
   Genes: CylT000675-RA or CylT004272-RA or CylT004328-RA or CylT007523-RA or CylT010129-RA
   Note: Reaction included by getModelFromHomology

4. Acyl-CoA dehydrogenase (6:0) (ACOADH60_m)
   Flavin adenine dinucleotide oxidized + Hexanoyl-CoA (n-C6:0CoA) => Flavin adenine dinucleotide reduced + Trans-Hex-2-enoyl-CoA  (mitochondria)
   Genes: CylT000675-RA or CylT004272-RA or CylT004328-RA or CylT007523-RA or CylT010129-RA
   Note: Reaction included by getModelFromHomology